AGORA2 Lachnoclostridium nov ERR2230115: Reactions with no subsystem
Organism: Lachnoclostridium nov ERR2230115
1 reaction.

1. bio1
   0.0030965 10-Formyltetrahydrofolate + 0.0030965 2-Demethylmenaquinone 8 + 0.0030965 5-Methyltetrahydrofolate + 0.0030965 acyl carrier protein + 0.025011 Peptidoglycan polymer (n subunits) + 0.0030965 Adenosylcobalamin + 0.42793 L-alanine + 0.0030965 S-Adenosyl-L-methionine + 0.2467 L-arginine + 0.20083 L-asparagine + 0.20083 L-aspartate + 40.1102 ATP + 0.0030965 calcium(2+) + 0.0030965 Chloride + 0.010648 cardiolipin (tetraoctadecanoyl, n-C18:0) + 0.010648 cardiolipin (14-methyl-hexadecanoyl, anteiso-C17) + 0.010648 cardiolipin (15-methyl-hexadecanoyl, iso-C17) + 0.0030965 CoA + 0.0030965 Co2+ + 0.084104 CTP + 0.0030965 Cu2+ + 0.076147 L-cysteine + 0.018029 dATP + 0.014014 dCTP + 0.014014 dGTP + DNA replication + 0.018029 dTTP + 0.0030965 FAD + 0.0030965 Fe2+ + 0.0030965 Fe3+ + 0.21909 L-glutamine + 0.21909 L-glutamate + 0.50987 Glycine + 0.001806 glycerol teichoic acid (n=45), linked, unsubstituted + 0.001806 glycerol teichoic acid (n=45), linked, D-ala substituted + 0.001806 glycerol teichoic acid (n=45), linked, glucose substituted + 0.0030965 Reduced glutathione + 0.13541 GTP + 35.5403 H2O + 0.079264 L-histidine + 0.2418 L-isoleucine + 0.0030965 potassium + 0.37539 L-leucine + 0.28544 L-lysine + 0.1278 L-methionine + 0.0030965 magnesium + 0.0030965 Mn2+ + 0.0030965 Menaquinone 8 + 0.0030965 NAD+ + 0.0030965 NADP+ + 0.010648 phosphatidylethanolamine (dioctadecanoyl, n-C18:0) + 0.010648 Phosphatidylethanolamine (14-methyl-hexadecanoyl, anteiso-C17) + 0.010648 Phosphatidylethanolamine (15-methyl-hexadecanoyl, iso-C17) + 0.010648 Phosphatidylglycerol (dioctadecanoyl, n-C18:0) + 0.010648 Phosphatidylglycerol (14-methyl-hexadecanoyl, anteiso-C17) + 0.010648 Phosphatidylglycerol (15-methyl-hexadecanoyl, iso-C17) + 0.15452 L-phenylalanine + 0.0030965 Protoheme + 0.18435 L-proline + Protein biosynthesis + 0.0030965 Putrescine + 0.0030965 Pyridoxal 5-phosphate + 0.0030965 Ubiquinone-8 + 0.0030965 Riboflavin + RNA transcription + 0.17946 L-serine + 0.0030965 Siroheme + 0.0030965 sulfate + 0.0030965 Spermidine + 0.001885 minor teichoic acid (acetylgalactosamine glucose phosphate, n=30) + 0.001806 teichuronic acid (GlcA + GalNac, 45 repeating unit) + 0.0030965 5,6,7,8-Tetrahydrofolate + 0.0030965 Thiamine diphosphate + 0.21107 L-threonine + 0.047202 L-tryptophan + 0.12068 L-tyrosine + 0.025011 Undecaprenyl diphosphate + 0.001806 UDP-D-glucuronate + 0.090832 UTP + 0.35223 L-valine + 0.0030965 Zinc → 0.025011 Peptidoglycan polymer (n-1 subunits) + 40 ADP + 0.0030965 apoprotein + Produced biomass + 0.0030965 Cobinamide + 0.0030965 5,6-Dimethylbenzimidazole + 40 H+ + 39.9969 phosphate + 0.48461 Diphosphate  (cytoplasm)